Organism: Homo sapiens
Category: Metabolic

## Summary
A triglyceride (TG, triacylglycerol, TAG, or triacylglyceride) is an ester derived from glycerol and three fatty acids. Triglycerides are the main constituents of body fat in humans and other animals, as well as vegetable fat. They are also present in the blood to enable the bidirectional transference of adipose fat and blood glucose from the liver, and are a major component of human skin oils. (Wikipedia) De novo biosynthesis of triglycerides is also known as the phosphatidic acid pathway, and it is mainly associated with the liver and adipose tissue. All membrane-localized enzymes are coloured dark green in the image. First, dihydroxyacetone phosphate (or glycerone phosphate) from glycolysis is used by the cytosolic enzyme glycerol-3-phosphate dehydrogenase [NAD(+)] to synthesize sn-glycerol 3-phosphate. Second, the mitochondrial outer membrane enzyme glycerol-3-phosphate acyltransferase esterifies an acyl-group to the sn-1 position of sn-glycerol 3-phosphate to form 1-acyl-sn-glycerol 3-phosphate (lysophosphatidic acid or LPA). The next three steps are localized to the endoplasmic reticulum membrane. The enzyme 1-acyl-sn-glycerol-3-phosphate acyltransferase converts LPA into phosphatidic acid (1,2-diacyl-sn-glycerol 3-phosphate) by esterifying an acyl-group to the sn-2 position of the glycerol backbone. Next, magnesium-dependent phosphatidate phosphatase catalyzes the conversion of phosphatidic acid into diacylglycerol. Last, the enzyme diacylglycerol O-acyltransferase synthesizes triacylglycerol from diacylglycerol and a fatty acyl-CoA.

## Reactions
1. NADH + Dihydroxyacetone phosphate + Hydrogen Ion => NAD + Glycerol 3-phosphate; enzyme: Glycerol-3-phosphate dehydrogenase [NAD(+)], cytoplasmic (GPD1)
2. Anteisoheneicosanoyl-CoA + Glycerol 3-phosphate => Coenzyme A + LPA(a-21:0/0:0); enzyme: Glycerol-3-phosphate acyltransferase 1, mitochondrial (GPAM)
3. Isopentadecanoyl-CoA + LPA(a-21:0/0:0) => Coenzyme A + PA(a-21:0/i-15:0); enzyme: 1-acyl-sn-glycerol-3-phosphate acyltransferase alpha (AGPAT1)
4. PA(a-21:0/i-15:0) + Water => DG(a-21:0/i-15:0/0:0) + Phosphate; enzyme: Phosphatidate phosphatase LPIN1 (LPIN1)
5. Isooctadecanoyl-CoA + DG(a-21:0/i-15:0/0:0) => Coenzyme A + TG(a-21:0/i-15:0/i-18:0); enzyme: Diacylglycerol O-acyltransferase 1 (DGAT1)

## Linked pathways
Glycolysis via Dihydroxyacetone phosphate

## Proteins
Glycerol-3-phosphate acyltransferase 1, mitochondrial (GPAM, Q9HCL2); Glycerol-3-phosphate dehydrogenase [NAD(+)], cytoplasmic (GPD1, P21695); 1-acyl-sn-glycerol-3-phosphate acyltransferase alpha (AGPAT1, Q99943); Diacylglycerol O-acyltransferase 1 (DGAT1, O75907); Phosphatidate phosphatase LPIN1 (LPIN1, Q14693)

## Metabolites
Anteisoheneicosanoyl-CoA; Coenzyme A; DG(a-21:0/i-15:0/0:0); Dihydroxyacetone phosphate; Glycerol 3-phosphate; Hydrogen Ion; Isooctadecanoyl-CoA; Isopentadecanoyl-CoA; LPA(a-21:0/0:0); NAD; NADH; PA(a-21:0/i-15:0); Phosphate; TG(a-21:0/i-15:0/i-18:0); Water

## References
PMID 18238778, PMID 21873652, PMID 16214399, PMID 8944226, PMID 24549054, PMID 7772607, PMID 14702039, PMID 17974005

Pathway: De Novo Triacylglycerol Biosynthesis TG(a-21:0/i-15:0/i-18:0) (SMP0038497, PW039401)